Folate biosynthesis - Synechococcus elongatus PCC6301
KEGG pathway syc00790
Organism: Synechococcus elongatus PCC6301 (Prokaryotes > Bacteria > Cyanobacteriota > Synechococcus)
Genes are placed on KEGG's reference pathway by orthology. The organism may not use every step.
Class: Metabolism > Metabolism of cofactors and vitamins

[PreQ1 biosynthesis, GTP => 7-Aminomethyl-7-deazaguanine (module M00988, complete in this genome)]
1) GTP => Formamidopyrimidine nucleoside triphosphate. GTP + H2O <=> Formamidopyrimidine nucleoside triphosphate (R00428, EC 3.5.4.16). Catalysed by GTP cyclohydrolase IA: folE (syc0054_d).
2) Formamidopyrimidine nucleoside triphosphate => 2,5-Diaminopyrimidine nucleoside triphosphate. Formamidopyrimidine nucleoside triphosphate + H2O <=> 2,5-Diaminopyrimidine nucleoside triphosphate + Formate (R05046, EC 3.5.4.16). Catalysed by GTP cyclohydrolase IA: folE.
3) 2,5-Diaminopyrimidine nucleoside triphosphate <=> 2,5-Diamino-6-(5'-triphosphoryl-3',4'-trihydroxy-2'-oxopentyl)-amino-4-oxopyrimidine (R05048, EC 3.5.4.16). Catalysed by GTP cyclohydrolase IA: folE.
4) 2,5-Diamino-6-(5'-triphosphoryl-3',4'-trihydroxy-2'-oxopentyl)-amino-4-oxopyrimidine => 7,8-Dihydroneopterin 3'-triphosphate. 7,8-Dihydroneopterin 3'-triphosphate + H2O <=> 2,5-Diamino-6-(5'-triphosphoryl-3',4'-trihydroxy-2'-oxopentyl)-amino-4-oxopyrimidine (R04639, EC 3.5.4.16). Catalysed by GTP cyclohydrolase IA: folE.
5) 7,8-Dihydroneopterin 3'-triphosphate => 6-Carboxy-5,6,7,8-tetrahydropterin. 7,8-Dihydroneopterin 3'-triphosphate + H2O <=> 6-Carboxy-5,6,7,8-tetrahydropterin + Acetaldehyde + Triphosphate (R09959, EC 4.1.2.50). Catalysed by 6-pyruvoyltetrahydropterin/6-carboxytetrahydropterin synthase: syc0366_c, syc2141_d.
6) 6-Carboxy-5,6,7,8-tetrahydropterin => 7-Carboxy-7-carbaguanine. 6-Carboxy-5,6,7,8-tetrahydropterin <=> 7-Carboxy-7-carbaguanine + Ammonia (R10002, EC 4.3.99.3). Catalysed by 7-carboxy-7-deazaguanine synthase: syc0222_c.
7) 7-Carboxy-7-carbaguanine => 7-Cyano-7-carbaguanine. 2 ATP + Ammonia + 7-Carboxy-7-carbaguanine <=> 2 AMP + 2 Diphosphate + 7-Cyano-7-carbaguanine (R09978, EC 6.3.4.20). Catalysed by 7-cyano-7-deazaguanine synthase: syc0221_c.
8) 7-Cyano-7-carbaguanine => 7-Aminomethyl-7-carbaguanine. 7-Aminomethyl-7-carbaguanine + 2 NADP+ <=> 7-Cyano-7-carbaguanine + 2 NADPH + 2 H+ (R07605, EC 1.7.1.13). Catalysed by 7-cyano-7-deazaguanine reductase: syc2250_d.

[Tetrahydrofolate biosynthesis, GTP => THF (module M00126, partly present)]
1) GTP => Formamidopyrimidine nucleoside triphosphate. Reaction R00428 (folE), as in step 1 of module M00988.
2) Formamidopyrimidine nucleoside triphosphate => 2,5-Diaminopyrimidine nucleoside triphosphate. Reaction R05046 (folE), as in step 2 of module M00988.
3) 2,5-Diaminopyrimidine nucleoside triphosphate => 2,5-Diamino-6-(5'-triphosphoryl-3',4'-trihydroxy-2'-oxopentyl)-amino-4-oxopyrimidine. Reaction R05048 (folE), as in step 3 of module M00988.
4) 2,5-Diamino-6-(5'-triphosphoryl-3',4'-trihydroxy-2'-oxopentyl)-amino-4-oxopyrimidine => 7,8-Dihydroneopterin 3'-triphosphate. Reaction R04639 (folE), as in step 4 of module M00988.
5) 7,8-Dihydroneopterin 3'-triphosphate => Dihydroneopterin phosphate. Reaction R04638. No gene is listed for this step.
6) Dihydroneopterin phosphate => 7,8-Dihydroneopterin. Reaction R04621. No gene is listed for this step.
7) 7,8-Dihydroneopterin => 6-(Hydroxymethyl)-7,8-dihydropterin. 7,8-Dihydroneopterin <=> Glycolaldehyde + 6-(Hydroxymethyl)-7,8-dihydropterin (R03504, EC 4.1.2.25). Catalysed by 7,8-dihydroneopterin aldolase/epimerase/oxygenase: folB (syc1459_c).
8) 6-(Hydroxymethyl)-7,8-dihydropterin => 6-Hydroxymethyl-7,8-dihydropterin diphosphate. ATP + 6-(Hydroxymethyl)-7,8-dihydropterin <=> AMP + 6-Hydroxymethyl-7,8-dihydropterin diphosphate (R03503, EC 2.7.6.3). Catalysed by 2-amino-4-hydroxy-6-hydroxymethyldihydropteridine diphosphokinase: folK (syc1827_d).
9) From the product of step 7: 6-(Hydroxymethyl)-7,8-dihydropterin => Dihydropteroate. 6-(Hydroxymethyl)-7,8-dihydropterin + 4-Aminobenzoate <=> Dihydropteroate + H2O (R03066, EC 2.5.1.15). Catalysed by dihydropteroate synthase: folP (syc1798_c).
10) From the product of step 8: 6-Hydroxymethyl-7,8-dihydropterin diphosphate => Dihydropteroate. 6-Hydroxymethyl-7,8-dihydropterin diphosphate + 4-Aminobenzoate <=> Diphosphate + Dihydropteroate (R03067, EC 2.5.1.15). Catalysed by dihydropteroate synthase: folP.
11) Dihydropteroate => Dihydrofolate. ATP + Dihydropteroate + L-Glutamate <=> ADP + Orthophosphate + Dihydrofolate (R02237, EC 6.3.2.12, 6.3.2.17). Catalysed by dihydrofolate synthase / folylpolyglutamate synthase: folC (syc0598_c).
12) Dihydrofolate <=> Tetrahydrofolate. Reaction R00936 or R00939. No gene is listed for this step.

[Further reactions]
  GTP => 2,5-Diamino-6-(5-phospho-D-ribosylamino)pyrimidin-4(3H)-one. GTP + 4 H2O <=> Formate + 2,5-Diamino-6-(5-phospho-D-ribosylamino)pyrimidin-4(3H)-one + 2 Orthophosphate (R00425, EC 3.5.4.25). Catalysed by 3,4-dihydroxy 2-butanone 4-phosphate synthase / GTP cyclohydrolase II: ribA (syc0124_d).
  7,8-Dihydroneopterin 3'-triphosphate => 6-Pyruvoyltetrahydropterin. 7,8-Dihydroneopterin 3'-triphosphate <=> 6-Pyruvoyltetrahydropterin + Triphosphate (R04286, EC 4.2.3.12). Catalysed by 6-pyruvoyltetrahydropterin/6-carboxytetrahydropterin synthase: syc0366_c, syc2141_d.
  GTP => (8S)-3',8-Cyclo-7,8-dihydroguanosine 5'-triphosphate. GTP + S-Adenosyl-L-methionine + Reduced acceptor <=> (8S)-3',8-Cyclo-7,8-dihydroguanosine 5'-triphosphate + 5'-Deoxyadenosine + L-Methionine + Acceptor (R09394, EC 4.1.99.22). Catalysed by GTP 3',8-cyclase: moaA (syc0271_d).
  Precursor Z => Molybdopterin. Precursor Z + 2 Thiocarboxy-[sulfur-carrier protein] <=> Molybdopterin + 2 Sulfur-carrier protein (R09395, EC 2.8.1.12). Catalysed by molybdopterin synthase catalytic subunit: syc0270_d.
  Adenylated molybdopterin => Molybdoenzyme molybdenum cofactor. Adenylated molybdopterin + Molybdate <=> Molybdoenzyme molybdenum cofactor + AMP + H2O (R09735, EC 2.10.1.1). Catalysed by molybdopterin molybdotransferase: moeA (syc0267_c).
  7,8-Dihydroneopterin => 7,8-Dihydroxanthopterin. 7,8-Dihydroneopterin + Oxygen <=> 7,8-Dihydroxanthopterin + Formate + Glycolaldehyde (R11037, EC 1.13.11.81). Catalysed by 7,8-dihydroneopterin aldolase/epimerase/oxygenase: folB.
  7,8-Dihydroneopterin <=> 7,8-Dihydromonapterin (R11073, EC 5.1.99.8). Catalysed by 7,8-dihydroneopterin aldolase/epimerase/oxygenase: folB.
  Tetrahydrofolate <=> THF-L-glutamate. ATP + Tetrahydrofolate + L-Glutamate <=> ADP + Orthophosphate + THF-L-glutamate (R00942, EC 6.3.2.17). Catalysed by dihydrofolate synthase / folylpolyglutamate synthase: folC.
  4a-Hydroxytetrahydrobiopterin => Dihydrobiopterin. 4a-Hydroxytetrahydrobiopterin <=> Dihydrobiopterin + H2O (R04734, EC 4.2.1.96). Catalysed by 4a-hydroxytetrahydrobiopterin dehydratase: dcoH (syc2449_d).
  Molybdoenzyme molybdenum cofactor => Guanylyl molybdenum cofactor. Molybdoenzyme molybdenum cofactor + GTP <=> Guanylyl molybdenum cofactor + Diphosphate (R11581, EC 2.7.7.77). Catalysed by molybdenum cofactor guanylyltransferase: syc0361_d.
  Chorismate => 4-Amino-4-deoxychorismate. Chorismate + L-Glutamine <=> 4-Amino-4-deoxychorismate + L-Glutamate (R01716, EC 2.6.1.85). Catalysed by para-aminobenzoate synthetase component I: trpE (syc0220_c).
  THF-polyglutamate <=> THF-polyglutamate. ATP + THF-polyglutamate(n) + L-Glutamate <=> ADP + Orthophosphate + THF-polyglutamate(n+1) (R04241, EC 6.3.2.17). Catalysed by dihydrofolate synthase / folylpolyglutamate synthase: folC.

[Modules complete in this genome]
  PreQ1 biosynthesis, GTP => 7-Aminomethyl-7-deazaguanine (M00988)
